One subsystem of EMBL GEMs Methylotenera versatilis 79, a genome-scale metabolic model of Methylotenera versatilis 79: 21 reactions and 8 genes.
The model file names no subsystems; reactions are grouped by the subsystem or pathway that their identifiers have in BiGG, VMH, KEGG or MetaCyc, so a group may be only a fragment of its pathway.

1. Acetaldehyde reversible transport
   Acetaldehyde [extracellular space] <=> Acetaldehyde [cytosol]
   Genes: none (spontaneous)

2. D arabinose reversible transport
   D Arabinose [extracellular space] <=> D Arabinose [cytosol]

3. L arganine reversible transport via proton symport
   L-Arginine [extracellular space] + H+ [extracellular space] => L-Arginine [cytosol] + H+ [cytosol]
   Genes: WP_020166819.1

4. Butyrate transport via proton symport, reversible
   Butyrate (n-C4:0) [extracellular space] + H+ [extracellular space] <=> Butyrate (n-C4:0) [cytosol] + H+ [cytosol]

5. Benzoate transport (diffusion)
   Benzoate [extracellular space] <=> Benzoate [cytosol]
   Genes: none (spontaneous)

6. Lysine/Cadaverine antiporter
   1,5-Diaminopentane [cytosol] + H+ [extracellular space] + L-Lysine [extracellular space] => H+ [cytosol] + L-Lysine [cytosol] + 1,5-Diaminopentane [extracellular space]

7. CO2 transporter via diffusion
   CO2 [extracellular space] <=> CO2 [cytosol]
   Genes: none (spontaneous)

8. Glyceraldehyde facilitated diffusion
   D-Glyceraldehyde [extracellular space] <=> D-Glyceraldehyde [cytosol]

9. H2O transport via diffusion
   H2O [extracellular space] <=> H2O [cytosol]
   Genes: WP_020168701.1 (can also be spontaneous)

10. H2St
   Hydrogen sulfide [extracellular space] <=> Hydrogen sulfide [cytosol]
   Genes: none (spontaneous)

11. L-idonate transport via proton symport, reversible, EC 3.6.3
   H+ [extracellular space] + L-Idonate [extracellular space] <=> H+ [cytosol] + L-Idonate [cytosol]

12. Potassium reversible transport  via proton symport
   H+ [extracellular space] + Potassium [extracellular space] => H+ [cytosol] + Potassium [cytosol]
   Genes: WP_020167052.1

13. Methanol diffusion
   Methanol [extracellular space] <=> Methanol [cytosol]

14. Ammonia reversible transport
   Ammonium [extracellular space] <=> Ammonium [cytosol]
   Genes: WP_020167384.1 (can also be spontaneous)

15. O2 transport  diffusion
   O2 [extracellular space] <=> O2 [cytosol]
   Genes: none (spontaneous)

16. Phosphate reversible transport via symport
   H+ [extracellular space] + Phosphate [extracellular space] <=> H+ [cytosol] + Phosphate [cytosol]
   Genes: WP_020167886.1

17. Pantothenate sodium symporter
   Sodium [extracellular space] + (R)-Pantothenate [extracellular space] <=> Sodium [cytosol] + (R)-Pantothenate [cytosol]
   Genes: WP_020166595.1

18. L proline reversible transport via proton symport
   H+ [extracellular space] + L-Proline [extracellular space] <=> H+ [cytosol] + L-Proline [cytosol]
   Genes: WP_020166583.1

19. Putrescine transport in via proton symport, reversible
   H+ [extracellular space] + Putrescine [extracellular space] => H+ [cytosol] + Putrescine [cytosol]

20. Spermidine transport out via proton antiport
   Spermidine [cytosol] + H+ [extracellular space] => H+ [cytosol] + Spermidine [extracellular space]
   Genes: WP_020167501.1

21. Xanthosine transport in via proton symport
   H+ [extracellular space] + Xanthosine [extracellular space] <=> H+ [cytosol] + Xanthosine [cytosol]

Subsystem: Transport, extracellular